# Cardiolipin Biosynthesis CL(15:0/18:2(9Z,11Z)/18:2(9Z,11Z)/18:2(9Z,11Z)) (SMP0662423)

Organism: Rattus norvegicus
Category: Metabolite Pathway / Metabolic
Propagated by homology from SMP0221907

## Description
Cardiolipin (CL) is an important component of the inner mitochondrial membrane where it constitutes about 20% of the total lipid composition. It is essential for the optimal function of numerous enzymes that are involved in mitochondrial energy metabolism (Wikipedia). Cardiolipin biosynthesis occurs mainly in the mitochondria, but there also exists an alternative synthesis route for CDP-diacylglycerol that takes place in the endoplasmic reticulum. This second route may supplement this pathway. All membrane-localized enzymes are coloured dark green in the image. First, dihydroxyacetone phosphate (or glycerone phosphate) from glycolysis is used by the cytosolic enzyme glycerol-3-phosphate dehydrogenase [NAD(+)] to synthesize sn-glycerol 3-phosphate. Second, the mitochondrial outer membrane enzyme glycerol-3-phosphate acyltransferase esterifies an acyl-group to the sn-1 position of sn-glycerol 3-phosphate to form 1-acyl-sn-glycerol 3-phosphate (lysophosphatidic acid or LPA). Third, the enzyme 1-acyl-sn-glycerol-3-phosphate acyltransferase converts LPA into phosphatidic acid (PA or 1,2-diacyl-sn-glycerol 3-phosphate) by esterifying an acyl-group to the sn-2 position of the glycerol backbone. PA is then transferred to the inner mitochondrial membrane to continue cardiolipin synthesis. Fourth, magnesium-dependent phosphatidate cytidylyltransferase catalyzes the conversion of PA into CDP-diacylglycerol. Fifth, CDP-diacylglycerol--glycerol-3-phosphate 3-phosphatidyltransferase synthesizes phosphatidylglycerophosphate (PGP). Sixth, phosphatidylglycerophosphatase and protein-tyrosine phosphatase dephosphorylates PGP to form phosphatidylglycerol (PG). Last, cardiolipin synthase catalyzes the synthesis of cardiolipin by transferring a phosphatidyl group from a second CDP-diacylglycerol to PG. It requires a divalent metal cation cofactor.

## References
PMID 15057822, PMID 22673903, PMID 15489334, PMID 15632090